Cardiolipin Biosynthesis CL(8:0/i-13:0/14:0/18:2(9Z,11Z)) (SMP0432377)

Organism: Mus musculus
Category: Metabolite Pathway / Metabolic

Summary
Cardiolipin (CL) is an important component of the inner mitochondrial membrane where it constitutes about 20% of the total lipid composition. It is essential for the optimal function of numerous enzymes that are involved in mitochondrial energy metabolism (Wikipedia). Cardiolipin biosynthesis occurs mainly in the mitochondria, but there also exists an alternative synthesis route for CDP-diacylglycerol that takes place in the endoplasmic reticulum. This second route may supplement this pathway. All membrane-localized enzymes are coloured dark green in the image. First, dihydroxyacetone phosphate (or glycerone phosphate) from glycolysis is used by the cytosolic enzyme glycerol-3-phosphate dehydrogenase [NAD(+)] to synthesize sn-glycerol 3-phosphate. Second, the mitochondrial outer membrane enzyme glycerol-3-phosphate acyltransferase esterifies an acyl-group to the sn-1 position of sn-glycerol 3-phosphate to form 1-acyl-sn-glycerol 3-phosphate (lysophosphatidic acid or LPA). Third, the enzyme 1-acyl-sn-glycerol-3-phosphate acyltransferase converts LPA into phosphatidic acid (PA or 1,2-diacyl-sn-glycerol 3-phosphate) by esterifying an acyl-group to the sn-2 position of the glycerol backbone. PA is then transferred to the inner mitochondrial membrane to continue cardiolipin synthesis. Fourth, magnesium-dependent phosphatidate cytidylyltransferase catalyzes the conversion of PA into CDP-diacylglycerol. Fifth, CDP-diacylglycerol--glycerol-3-phosphate 3-phosphatidyltransferase synthesizes phosphatidylglycerophosphate (PGP). Sixth, phosphatidylglycerophosphatase and protein-tyrosine phosphatase dephosphorylates PGP to form phosphatidylglycerol (PG). Last, cardiolipin synthase catalyzes the synthesis of cardiolipin by transferring a phosphatidyl group from a second CDP-diacylglycerol to PG. It requires a divalent metal cation cofactor.

Proteins
Glycerol-3-phosphate dehydrogenase [NAD(+)], cytoplasmic (Gpd1, P13707); Glycerol-3-phosphate dehydrogenase [NAD(+)], cytoplasmic (Gpd1, Q5DTS5); 1-Acyl-sn-glycerol-3-phosphate acyltransferase epsilon (Agpat5, Q9D1E8); 1-acyl-sn-glycerol-3-phosphate acyltransferase epsilon (Agpat5, Q8CGN6); Phosphatidate cytidylyltransferase 2 (Cds2, Q99L43); Phosphatidate cytidylyltransferase 2 (Cds2, Q6NSU1); CDP-diacylglycerol--glycerol-3-phosphate 3-phosphatidyltransferase, mitochondrial (Pgs1, Q8BHF7); CDP-diacylglycerol--glycerol-3-phosphate 3-phosphatidyltransferase, mitochondrial (Pgs1, Q8R4R7); Phosphatidylglycerophosphatase and protein-tyrosine phosphatase 1 (Ptpmt1, Q66GT5); Phosphatidylglycerophosphatase and protein-tyrosine phosphatase 1 (Ptpmt1, Q9D622); Glycerol-3-phosphate acyltransferase; Cardiolipin synthase

Genes in the diagram
Gpam, Crls1

Metabolites
Coenzyme A; Cytidine monophosphate; Cytidine triphosphate; Dihydroxyacetone phosphate; Glycerol 3-phosphate; Hydrogen Ion; Isotridecanoyl-CoA; LysoPA(8:0/0:0); NAD; NADH; Octanoyl-CoA; PA(8:0/i-13:0); PG(16:0/16:0); Phosphate; Pyrophosphate; Water

Reactions among these elements
1. Dihydroxyacetone phosphate + NADH => Glycerol 3-phosphate + NAD; catalysed by Glycerol-3-phosphate dehydrogenase [NAD(+)], cytoplasmic (Gpd1)
2. Octanoyl-CoA + Glycerol 3-phosphate => Coenzyme A + LysoPA(8:0/0:0); catalysed by Glycerol-3-phosphate acyltransferase (Gpam)
3. LysoPA(8:0/0:0) + Isotridecanoyl-CoA => Coenzyme A + PA(8:0/i-13:0); catalysed by 1-Acyl-sn-glycerol-3-phosphate acyltransferase epsilon

References
PMID 3027100, PMID 3755721, PMID 3015943, PMID 1721057, PMID 16682971, PMID 16141072